Carotenoid biosynthesis in Corynebacterium jeikeium K411
Subsystem of KBase model GCF_000006605.1, a genome-scale metabolic model of Corynebacterium jeikeium K411. It holds 3 reactions and 1 gene.
The model file names no subsystems; reactions are grouped by the subsystem or pathway that their identifiers have in BiGG, VMH, KEGG or MetaCyc, so a group may be only a fragment of its pathway.

- 2 Geranylgeranyl diphosphate => PPi + H+ + Prephytoene diphosphate in the cytosol. Geranylgeranyl-diphosphate:geranylgeranyl-diphosphate geranylgeranyltransferase (EC 2.5.1.32, 2.5.1.99), encoded by JK_RS02680.
- Prephytoene diphosphate => PPi + H+ + 15-cis-Phytoene in the cytosol. prephytoene diphosphate:geranylgeranyl-diphosphate geranylgeranyltransferase (EC 2.5.1.32), encoded by JK_RS02680.
- Prephytoene diphosphate => PPi + H+ + Phytoene in the cytosol. prephytoene diphosphate:geranylgeranyl-diphosphate geranylgeranyltransferase (EC 2.5.1.32), encoded by JK_RS02680.